Pathway: Sulfur cycle - Bacillus wiedmannii
KEGG pathway bwd01320
Organism: Bacillus wiedmannii (Prokaryotes > Bacteria > Bacilli > Bacillus)
The steps and any description are KEGG's general ones. This genome's genes are matched to them by orthology.
Class: Pathway map

[Assimilatory sulfate reduction, sulfate => H2S (module M00176, partly present)]
Step 1: Sulfate => Adenylyl sulfate. ATP + Sulfate <=> Diphosphate + Adenylyl sulfate (R00529, EC 2.7.7.4). Catalysed by sulfate adenylyltransferase: sat (CT694_07920).
Step 2: Adenylyl sulfate => 3'-Phosphoadenylyl sulfate. ATP + Adenylyl sulfate <=> ADP + 3'-Phosphoadenylyl sulfate (R00509, EC 2.7.1.25). Catalysed by adenylylsulfate kinase: cysC (CT694_07925).
Step 3: 3'-Phosphoadenylyl sulfate => Sulfite. Thioredoxin + 3'-Phosphoadenylyl sulfate <=> Thioredoxin disulfide + Sulfite + Adenosine 3',5'-bisphosphate (R02021, EC 1.8.4.8). Catalysed by phosphoadenosine phosphosulfate reductase: CT694_07915.
Step 4: Sulfite => Hydrogen sulfide. Hydrogen sulfide + 3 NADP+ + 3 H2O <=> Sulfite + 3 NADPH + 3 H+ (R00858, EC 1.8.1.2). Catalysed by sulfite reductase (NADPH) flavoprotein alpha-component: CT694_25435.

[Further reactions]
- Hydrogen sulfide => L-Cysteine. O-Acetyl-L-serine + Hydrogen sulfide <=> L-Cysteine + Acetate (R00897, EC 2.5.1.47). Catalysed by cysteine synthase: cysK (CT694_00395), cysK (CT694_09805).

[Other genes on the map]
- CT694_00995: thiosulfate dehydrogenase (quinone) large subunit [K16937; EC 1.8.5.2]
- CT694_23370: thiosulfate dehydrogenase (quinone) large subunit [K16937; EC 1.8.5.2]

[Modules complete in this genome]
- Cysteine biosynthesis, serine => cysteine (M00021)
